Histidine metabolism - Escherichia coli O150:H5 SE15 (commensal)
KEGG pathway ese00340
Organism: Escherichia coli O150:H5 SE15 (commensal) (Prokaryotes > Bacteria > Enterobacteria > Escherichia)
The steps and any description are KEGG's general ones. This genome's genes are matched to them by orthology.
Class: Metabolism > Amino acid metabolism

[Histidine biosynthesis, PRPP => histidine (module M00026, complete in this genome)]
Step 1: 5-Phospho-alpha-D-ribose 1-diphosphate <=> 1-(5-Phospho-D-ribosyl)-ATP. 1-(5-Phospho-D-ribosyl)-ATP + Diphosphate <=> ATP + 5-Phospho-alpha-D-ribose 1-diphosphate (R01071, EC 2.4.2.17). Catalysed by ATP phosphoribosyltransferase: ECSF_1909.
Step 2: 1-(5-Phospho-D-ribosyl)-ATP => Phosphoribosyl-AMP. 1-(5-Phospho-D-ribosyl)-ATP + H2O <=> Phosphoribosyl-AMP + Diphosphate (R04035, EC 3.6.1.31). Catalysed by phosphoribosyl-AMP cyclohydrolase / phosphoribosyl-ATP pyrophosphohydrolase: ECSF_1916.
Step 3: Phosphoribosyl-AMP => 5-(5-Phospho-D-ribosylaminoformimino)-1-(5-phosphoribosyl)-imidazole-4-carboxamide. Phosphoribosyl-AMP + H2O <=> 5-(5-Phospho-D-ribosylaminoformimino)-1-(5-phosphoribosyl)-imidazole-4-carboxamide (R04037, EC 3.5.4.19). Catalysed by phosphoribosyl-AMP cyclohydrolase / phosphoribosyl-ATP pyrophosphohydrolase: ECSF_1916.
Step 4: 5-(5-Phospho-D-ribosylaminoformimino)-1-(5-phosphoribosyl)-imidazole-4-carboxamide <=> N-(5'-Phospho-D-1'-ribulosylformimino)-5-amino-1-(5''-phospho-D-ribosyl)-4-imidazolecarboxamide (R04640, EC 5.3.1.16). Catalysed by phosphoribosylformimino-5-aminoimidazole carboxamide ribotide isomerase: ECSF_1914.
Step 5: N-(5'-Phospho-D-1'-ribulosylformimino)-5-amino-1-(5''-phospho-D-ribosyl)-4-imidazolecarboxamide => D-erythro-1-(Imidazol-4-yl)glycerol 3-phosphate. N-(5'-Phospho-D-1'-ribulosylformimino)-5-amino-1-(5''-phospho-D-ribosyl)-4-imidazolecarboxamide + L-Glutamine <=> D-erythro-1-(Imidazol-4-yl)glycerol 3-phosphate + 1-(5'-Phosphoribosyl)-5-amino-4-imidazolecarboxamide + L-Glutamate (R04558, EC 4.3.2.10). Catalysed by imidazole glycerol-phosphate synthase subunit HisF: ECSF_1915; imidazole glycerol-phosphate synthase subunit HisH: ECSF_1913.
Step 6: D-erythro-1-(Imidazol-4-yl)glycerol 3-phosphate => 3-(Imidazol-4-yl)-2-oxopropyl phosphate. D-erythro-1-(Imidazol-4-yl)glycerol 3-phosphate <=> 3-(Imidazol-4-yl)-2-oxopropyl phosphate + H2O (R03457, EC 4.2.1.19). Catalysed by imidazoleglycerol-phosphate dehydratase / histidinol-phosphatase: ECSF_1912.
Step 7: 3-(Imidazol-4-yl)-2-oxopropyl phosphate <=> L-Histidinol phosphate. L-Histidinol phosphate + 2-Oxoglutarate <=> 3-(Imidazol-4-yl)-2-oxopropyl phosphate + L-Glutamate (R03243, EC 2.6.1.9). Catalysed by histidinol-phosphate aminotransferase: ECSF_1911.
Step 8: L-Histidinol phosphate => L-Histidinol. L-Histidinol phosphate + H2O <=> L-Histidinol + Orthophosphate (R03013, EC 3.1.3.15). Catalysed by imidazoleglycerol-phosphate dehydratase / histidinol-phosphatase: ECSF_1912.
Step 9: L-Histidinol => L-Histidinal. L-Histidinol + NAD+ <=> L-Histidinal + NADH + H+ (R03012, EC 1.1.1.23). Catalysed by histidinol dehydrogenase: ECSF_1910.
Step 10: L-Histidinal => L-Histidine. L-Histidinal + H2O + NAD+ <=> L-Histidine + NADH + H+ (R01163, EC 1.1.1.23). Catalysed by histidinol dehydrogenase: ECSF_1910.

[Modules complete in this genome]
  Histidine biosynthesis, PRPP => histidine (M00026)
